One subsystem of AGORA 1.03 Prevotella enoeca JCM 12259, a genome-scale metabolic model of Prevotella enoeca JCM 12259: 10 reactions and 11 genes.

1. acyl-carrier protein synthase, EC 2.7.8.7
   apoprotein + CoA → acyl carrier protein + H+ + adenosine 3,5-bismonophosphate(4-)  (cytosol)
   Genes: g.242258.CDS.1606

2. pantothenate synthase, EC 6.3.2.1
   beta-alanine + ATP + (R)-Pantoate → AMP + H+ + (R)-Pantothenate + Diphosphate  (cytosol)
   Genes: g.242258.CDS.1615 or g.242258.CDS.1806

3. Pantothenate Kinase, EC 2.7.1.33
   ATP + (R)-Pantothenate → D-4-Phosphopantothenate + ADP + H+  (cytosol)
   Genes: g.242258.CDS.534

4. Phosphopantothenate-Cysteine Ligase, EC 6.3.2, 6.3.2.5
   D-4-Phosphopantothenate + ATP + L-cysteine → N-((R)-4-Phosphopantothenoyl)-L-cysteine + AMP + H+ + Diphosphate  (cytosol)
   Genes: g.242258.CDS.1264 or g.242258.CDS.1736

5. Phosphopantothenoylcysteine Decarboxylase, EC 4.1.1.36
   N-((R)-4-Phosphopantothenoyl)-L-cysteine + H+ → CO2 + Pantetheine 4-phosphate  (cytosol)
   Genes: (g.242258.CDS.1264 or g.242258.CDS.1736) and (g.242258.CDS.1264 or g.242258.CDS.1736)

6. Phosphopantetheine Adenylyltransferase (Ec 2.7.7.3)
   ATP + H+ + Pantetheine 4-phosphate → Dephospho-CoA + Diphosphate  (cytosol)
   Genes: g.242258.CDS.215

7. Dephospho Coenzyme A Kinase, EC 2.7.1.24
   ATP + Dephospho-CoA → ADP + CoA + H+  (cytosol)
   Genes: g.242258.CDS.2122

8. (R)-4-Phosphopantothenate:L-Cysteine Ligase Ec:6.3.2.5
   D-4-Phosphopantothenate + CTP + L-cysteine → N-((R)-4-Phosphopantothenoyl)-L-cysteine + CMP + H+ + Diphosphate  (cytosol)
   Genes: g.242258.CDS.1736 or g.242258.CDS.1264

9. 2 dehydropantoate formaldehyde lyase 3 methyl 2 oxobutanoate forming
   2-Dehydropantoate ⇌ 3-methyl-2-oxobutanoate + formaldehyde  (cytosol)
   Genes: g.242258.CDS.447

10. 3-methyl-2-oxobutanoate hydroxymethyltransferase, EC 2.1.2.11
   3-methyl-2-oxobutanoate + H2O + 5,10-Methylenetetrahydrofolate → 2-Dehydropantoate + 5,6,7,8-Tetrahydrofolate  (cytosol)
   Genes: (g.242258.CDS.2638 or g.242258.CDS.2061) or g.242258.CDS.447

Genes: g.242258.CDS.447, g.242258.CDS.1606, g.242258.CDS.2122, g.242258.CDS.2638, g.242258.CDS.2061, g.242258.CDS.1615, g.242258.CDS.1806, g.242258.CDS.534, g.242258.CDS.1264, g.242258.CDS.1736, g.242258.CDS.215

Subsystem: CoA synthesis